Vitamin B6 metabolism in Paenibacillus sp ICGEB2008
Subsystem of AGORA2 Paenibacillus sp ICGEB2008, a genome-scale metabolic model of Paenibacillus sp ICGEB2008, version 2.01. It holds 4 reactions and 5 genes.
Reactions are grouped by the subsystem they have in other AGORA2 strains.

1. Erythrose 4-phosphate dehydrogenase (E4PD), EC 1.2.1.72
   D-Erythrose 4-phosphate + H2O + NAD+ ⇌ 4-Phospho-D-erythronate + 2 H+ + NADH  (cytoplasm)
   Genes: Paenibacillus_sp_ICGEB2008__.RAST.CDS.3884

2. Pyridoxine biosynthesis glutamine amidotransferase (PLPS), EC 2.4.2.-
   Glyceraldehyde 3-phosphate + L-glutamine + D-ribulose 5-phosphate(2-) → L-glutamate + 3 H2O + H+ + phosphate + Pyridoxal 5-phosphate  (cytoplasm)
   Genes: Paenibacillus_sp_ICGEB2008__.RAST.CDS.2723 or Paenibacillus_sp_ICGEB2008__.RAST.CDS.2722

3. O-Phospho-4-hydroxy-L-threonine:2-oxoglutarate aminotransferase (OHPBAT), EC 2.6.1.52
   L-glutamate + 2-Oxo-3-hydroxy-4-phosphobutanoate ⇌ 2-Oxoglutarate + O-Phospho-4-hydroxy-L-threonine  (cytoplasm)
   Genes: Paenibacillus_sp_ICGEB2008__.RAST.CDS.1797

4. 4-Hydroxy-L-threonine synthase (4HTHRS), EC 4.2.3.1
   H2O + O-Phospho-4-hydroxy-L-threonine → 4-Hydroxy-L-threonine + phosphate  (cytoplasm)
   Genes: Paenibacillus_sp_ICGEB2008__.RAST.CDS.2064